A KEGG organism pathway
Organism: Bacillus anthracis A0248 (Prokaryotes > Bacteria > Bacilli > Bacillus)
Genes are placed on KEGG's reference pathway by orthology. The organism may not use every step.

## Reaction sequence 1
Step 1: D-Fructose 6-phosphate => D-Glucosamine 6-phosphate. L-Glutamine + D-Fructose 6-phosphate <=> L-Glutamate + D-Glucosamine 6-phosphate (R00768, EC 2.6.1.16). Catalysed by glutamine---fructose-6-phosphate transaminase (isomerizing): glmS (BAA_0189).
Step 2: D-Glucosamine 6-phosphate => alpha-D-Glucosamine 1-phosphate. alpha-D-Glucosamine 1-phosphate <=> D-Glucosamine 6-phosphate (R02060, EC 5.4.2.10). Catalysed by phosphoglucosamine mutase: glmM (BAA_0187).
Step 3: alpha-D-Glucosamine 1-phosphate => N-Acetyl-alpha-D-glucosamine 1-phosphate. Acetyl-CoA + alpha-D-Glucosamine 1-phosphate <=> CoA + N-Acetyl-alpha-D-glucosamine 1-phosphate (R05332, EC 2.3.1.157). Catalysed by bifunctional UDP-N-acetylglucosamine pyrophosphorylase / glucosamine-1-phosphate N-acetyltransferase: glmU (BAA_0059).
Step 4: N-Acetyl-alpha-D-glucosamine 1-phosphate => UDP-N-acetyl-alpha-D-glucosamine. UTP + N-Acetyl-alpha-D-glucosamine 1-phosphate <=> Diphosphate + UDP-N-acetyl-alpha-D-glucosamine (R00416, EC 2.7.7.23). Catalysed by bifunctional UDP-N-acetylglucosamine pyrophosphorylase / glucosamine-1-phosphate N-acetyltransferase: glmU.
Step 5: UDP-N-acetyl-alpha-D-glucosamine => UDP-N-acetyl-3-(1-carboxyvinyl)-D-glucosamine. Phosphoenolpyruvate + UDP-N-acetyl-alpha-D-glucosamine <=> UDP-N-acetyl-3-(1-carboxyvinyl)-D-glucosamine + Orthophosphate (R00660, EC 2.5.1.7). Catalysed by UDP-N-acetylglucosamine 1-carboxyvinyltransferase: murA1 (BAA_5557), murA2 (BAA_5604).
Step 6: UDP-N-acetyl-3-(1-carboxyvinyl)-D-glucosamine => UDP-N-acetylmuramate. UDP-N-acetylmuramate + NAD+ <=> UDP-N-acetyl-3-(1-carboxyvinyl)-D-glucosamine + NADH + H+ (R03191, EC 1.3.1.98). Catalysed by UDP-N-acetylmuramate dehydrogenase: murB1 (BAA_4074), murB2 (BAA_5344). Alternatively: UDP-N-acetylmuramate + NADP+ <=> UDP-N-acetyl-3-(1-carboxyvinyl)-D-glucosamine + NADPH + H+ (R03192, EC 1.3.1.98). Catalysed by UDP-N-acetylmuramate dehydrogenase: murB1, murB2.

## Reaction sequence 2
Step 1: D-Glucose 1-phosphate => dTDP-glucose. dTTP + D-Glucose 1-phosphate <=> Diphosphate + dTDP-glucose (R02328, EC 2.7.7.24). Catalysed by glucose-1-phosphate thymidylyltransferase: BAA_1304.
Step 2: dTDP-glucose => dTDP-4-oxo-6-deoxy-D-glucose. dTDP-glucose <=> dTDP-4-oxo-6-deoxy-D-glucose + H2O (R06513, EC 4.2.1.46). Catalysed by dTDP-glucose 4,6-dehydratase: rfbB (BAA_1306).
Step 3: dTDP-4-oxo-6-deoxy-D-glucose <=> dTDP-4-dehydro-beta-L-rhamnose (R06514, EC 5.1.3.13). Catalysed by dTDP-4-dehydrorhamnose 3,5-epimerase: rfbC (BAA_1305).
Step 4: dTDP-4-dehydro-beta-L-rhamnose => dTDP-L-rhamnose. dTDP-L-rhamnose + NADP+ <=> dTDP-4-dehydro-beta-L-rhamnose + NADPH + H+ (R02777, EC 1.1.1.133). Catalysed by dTDP-4-dehydrorhamnose reductase: rfbD (BAA_1307).

## Reaction sequence 3
Step 1: alpha-D-Glucose => alpha-D-Glucose 6-phosphate. ATP + alpha-D-Glucose <=> ADP + alpha-D-Glucose 6-phosphate (R01786, EC 2.7.1.2). Catalysed by glucokinase: glcK (BAA_4506).
Step 2: alpha-D-Glucose 6-phosphate => D-Glucose 1-phosphate. D-Glucose 1-phosphate <=> alpha-D-Glucose 6-phosphate (R00959, EC 5.4.2.2). Catalysed by phosphoglucomutase: BAA_5189.
Step 3: D-Glucose 1-phosphate => UDP-glucose. UTP + D-Glucose 1-phosphate <=> Diphosphate + UDP-glucose (R00289, EC 2.7.7.9). Catalysed by UTP--glucose-1-phosphate uridylyltransferase: gtaB (BAA_5188), BAA_A0128.

## Reaction sequence 4
Step 1: UDP-N-acetyl-alpha-D-glucosamine <=> UDP-N-acetyl-D-mannosamine (R00420, EC 5.1.3.14). Catalysed by UDP-N-acetylglucosamine 2-epimerase (non-hydrolysing): BAA_5461, BAA_5536.
Step 2: UDP-N-acetyl-D-mannosamine => UDP-N-acetyl-D-mannosaminouronate. UDP-N-acetyl-D-mannosamine + 2 NAD+ + H2O <=> UDP-N-acetyl-D-mannosaminouronate + 2 NADH + 2 H+ (R03317, EC 1.1.1.336). Catalysed by UDP-N-acetyl-D-mannosaminuronic acid dehydrogenase: BAA_5539.

## Reaction sequence 5
Step 1: UDP-N-acetyl-alpha-D-glucosamine => UDP-N-acetyl-2-amino-2-deoxy-D-glucuronate. UDP-N-acetyl-alpha-D-glucosamine + 2 NAD+ + H2O <=> UDP-N-acetyl-2-amino-2-deoxy-D-glucuronate + 2 NADH + 2 H+ (R00421, EC 1.1.1.136). Catalysed by UDP-N-acetyl-D-glucosamine dehydrogenase: BAA_0567.
Step 2: UDP-N-acetyl-2-amino-2-deoxy-D-glucuronate => UDP-N-acetyl-alpha-D-xylosamine. UDP-N-acetyl-2-amino-2-deoxy-D-glucuronate <=> UDP-N-acetyl-alpha-D-xylosamine + CO2 (R13350, EC 4.1.1.128). Catalysed by UDP-N-acetyl-alpha-D-glucosaminuronate decarboxylase: BAA_0568.

## Reaction sequence 6 (genes listed for only part of it)
Step 1: D-Mannose => D-Mannose 6-phosphate. Reaction R01326. No gene is listed for this step.
Step 2: D-Mannose 6-phosphate <=> D-Mannose 1-phosphate (R01818, EC 5.4.2.8). Catalysed by mannose-1-phosphate guanylyltransferase / phosphomannomutase: BAA_4510.
Step 3: D-Mannose 1-phosphate => GDP-mannose. GTP + D-Mannose 1-phosphate <=> Diphosphate + GDP-mannose (R00885, EC 2.7.7.13). Catalysed by mannose-1-phosphate guanylyltransferase / phosphomannomutase: BAA_4510.

## Further reactions
1,6-Anhydro-N-acetyl-beta-muramate => N-Acetylmuramic acid 6-phosphate. ATP + 1,6-Anhydro-N-acetyl-beta-muramate + H2O <=> ADP + N-Acetylmuramic acid 6-phosphate (R12755, EC 2.7.1.170). Catalysed by anhydro-N-acetylmuramic acid kinase: BAA_2522.
dTDP-4-amino-4,6-dideoxy-D-glucose => dTDP-4-acetamido-4,6-dideoxy-D-glucose. Acetyl-CoA + dTDP-4-amino-4,6-dideoxy-D-glucose <=> CoA + dTDP-4-acetamido-4,6-dideoxy-D-glucose (R10174, EC 2.3.1.209). Catalysed by dTDP-4-amino-4,6-dideoxy-D-glucose acyltransferase: BAA_3608.
UDP-glucose => UDP-glucuronate. UDP-glucose + H2O + 2 NAD+ <=> UDP-glucuronate + 2 NADH + 2 H+ (R00286, EC 1.1.1.22). Catalysed by UDPglucose 6-dehydrogenase: ugd (BAA_5462), BAA_A0129.
UDP-glucose <=> UDP-alpha-D-galactose (R00291, EC 5.1.3.2). Catalysed by UDP-glucose 4-epimerase: galE1 (BAA_5532), galE2 (BAA_5731).
D-Glucose 1-phosphate => ADP-glucose. ATP + D-Glucose 1-phosphate <=> Diphosphate + ADP-glucose (R00948, EC 2.7.7.27). Catalysed by glucose-1-phosphate adenylyltransferase: glgD (BAA_5133), glgC (BAA_5134).
alpha-D-Glucose 6-phosphate <=> D-Fructose 6-phosphate (R13199, EC 5.3.1.9). Catalysed by glucose-6-phosphate isomerase: pgi (BAA_5166).
D-Fructose => D-Fructose 6-phosphate. ATP + D-Fructose <=> ADP + D-Fructose 6-phosphate (R00760, EC 2.7.1.4). Catalysed by fructokinase: scrK (BAA_0860).

The pathway described above: Biosynthesis of nucleotide sugars - Bacillus anthracis A0248
KEGG pathway bai01250
Class: Pathway map

## Modules complete in this genome
UDP-Glc biosynthesis, Glc => UDP-Glc (M00549)
dTDP-L-Rha biosynthesis, Glc-1P => dTDP-L-Rha (M00793)
UDP-GlcNAc biosynthesis, prokaryotes, Fru-6P => UDP-GlcNAc (M00909)
UDP-MurNAc biosynthesis, Fru-6P => UDP-MurNAc (M00995)
UDP-ManNAcA biosynthesis, UDP-GlcNAc => UDP-ManNAcA (M01014)
UDP-XylNAc biosynthesis, UDP-GlcNAc => UDP-XylNAc (M01005)
